One subsystem of 1497953.0 (lanl/friendlyNets), a genome-scale metabolic model of Bacteroidales bacterium KA00251: 12 reactions and 7 genes.
The model file names no subsystems; reactions are grouped by the subsystem or pathway that their identifiers have in BiGG, VMH, KEGG or MetaCyc, so a group may be only a fragment of its pathway.

1. L-aspartate-4-semialdehyde hydro-lyase [adding pyruvate and cyclizing; (2S,4S)-4-hydroxy-2,3,4,5-tetrahydrodipicolinate-forming], EC 4.3.3.7
   Pyruvate + L-Aspartate4-semialdehyde <-> (2S,4S)-4-Hydroxy-2,3,4,5-tetrahydrodipicolinate + H2O + H+  (cytosol)
   Genes: WP_066041625.1

2. 2,3,4,5-tetrahydrodipicolinate:NADP+ 4-oxidoreductase
   H2O + NADP + tetrahydrodipicolinate <-> NADPH + H+ + (2S,4S)-4-Hydroxy-2,3,4,5-tetrahydrodipicolinate  (cytosol)
   Genes: WP_066041900.1

3. 2,3,4,5-tetrahydrodipicolinate:NAD+ 4-oxidoreductase, EC 1.17.1.8
   H2O + NAD + tetrahydrodipicolinate <-> NADH + H+ + (2S,4S)-4-Hydroxy-2,3,4,5-tetrahydrodipicolinate  (cytosol)
   Genes: WP_066041900.1

4. N6-Acetyl-LL-2,6-diaminoheptanedioate amidohydrolase, EC 3.5.1.47
   N-acetyl-LL-2,6-diaminopimelate + H2O <-> LL-2,6-Diaminopimelate + Acetate  (cytosol)
   Genes: WP_066040195.1

5. LL-2,6-Diaminoheptanedioate 2-epimerase, EC 5.1.1.7
   LL-2,6-Diaminopimelate -> meso-2,6-Diaminopimelate  (cytosol)

6. UDP-N-acetylmuramoyl-L-alanyl-D-glutamate:(L)-meso-2,6-diaminoheptanedioate gamma-ligase (ADP-forming), EC 6.3.2.13
   meso-2,6-Diaminopimelate + UDP-N-acetylmuramoyl-L-alanyl-D-glutamate + ATP -> UDP-N-acetylmuramoyl-L-alanyl-D-gamma-glutamyl-meso-2-6-diaminopimelate + ADP + Phosphate + H+  (cytosol)
   Genes: WP_066042289.1

7. UDP-N-acetylmuramoyl-L-alanyl-D-glutamyl-meso-2,6-diaminoheptanedioate:D-alanyl-D-alanine ligase(ADP-forming), EC 6.3.2.10, 6.3.2.15
   ATP + Ala-Ala + UDP-N-acetylmuramoyl-L-alanyl-D-gamma-glutamyl-meso-2-6-diaminopimelate -> ADP + Phosphate + H+ + UDP-N-acetylmuramoyl-L-alanyl-D-glutamyl-6-carboxy-L-lysyl-D-alanyl- D-alanine  (cytosol)
   Genes: WP_066041696.1 or WP_066041572.1

8. meso-2,6-diaminoheptanedioate:NADP+ oxidoreductase (deaminating), EC 1.4.1.16
   H2O + NADP + meso-2,6-Diaminopimelate <-> L-2-Amino-6-oxopimelate + NADPH + NH3 + H+  (cytosol)
   Genes: WP_066042783.1

9. rxn03012, EC 3.5.99.-
   L-2-Amino-6-oxopimelate -> H2O + H+ + tetrahydrodipicolinate  (cytosol)

10. 2,3,4,5-Tetrahydrodipicolinate:NADP+ oxidoreductase, EC 1.3.1.26
   tetrahydrodipicolinate + NADP <-> NADPH + H+ + Dihydrodipicolinate  (cytosol)
   Genes: WP_066041900.1

11. Acetyl-CoA:L-2,3,4,5-tetrahydrodipicolinate N2-acetyltransferase, EC 2.3.1.89
   H2O + Acetyl-CoA + tetrahydrodipicolinate -> CoA + L-2-Acetamido-6-oxopimelate  (cytosol)

12. Acetyl-L,L-diaminopimelate aminotransferase, EC 2.6.1.-
   L-2-Acetamido-6-oxopimelate + L-Glutamate -> 2-Oxoglutarate + N-acetyl-LL-2,6-diaminopimelate  (cytosol)

Genes: WP_066040195.1, WP_066042289.1, WP_066042783.1, WP_066041696.1, WP_066041572.1, WP_066041900.1, WP_066041625.1

Subsystem: Lysine biosynthesis